L-isoleucine degradation I in an organism or community that the file does not name
Subsystem of CFT073 (PaulineGHG/aucomana), a genome-scale metabolic model of an organism or community that the file does not name. It holds 3 reactions and 5 genes.

- L-isoleucine + 2-oxoglutarate ⇌ L-glutamate + (3S)-3-methyl-2-oxopentanoate in the cytosol. Branched-chain amino acid aminotransferase, encoded by c4692.
- 2-methylacetoacetyl-CoA + CoA ⇌ propanoyl-CoA + acetyl-CoA in the cytosol. Probable 3-ketoacyl-CoA thiolase, encoded by (c2767) or (c4792) or (c2887).
- (2S,3S)-3-hydroxy-2-methylbutanoyl-CoA ⇌ H2O + (E)-2-methylcrotonoyl-CoA in the cytosol. tiglyl-CoA hydratase, encoded by c5023.